Pathway: Starch and sucrose metabolism - Microbacterium sp. PAMC22086
KEGG pathway mipp00500
Organism: Microbacterium sp. PAMC22086 (Prokaryotes > Bacteria > Actinomycetota > Microbacterium)
Projected from a reference pathway through KEGG orthologs, so not all of it need apply to this organism.
Only part of this genome's gene assignments is listed here.
Class: Metabolism > Carbohydrate metabolism

Reactions
* D-Glucose 1-phosphate <=> D-Glucose 6-phosphate (R08639, EC 5.4.2.2). Catalysed by phosphoglucomutase: pgm (KY497_05650).
